estradiol biosynthesis I (via estrone) in an organism or community that the file does not name
Subsystem of 180_genome (pavan-kumar-s/community_modelling), a genome-scale metabolic model of an organism or community that the file does not name. It holds 6 reactions and 1 gene.

1. Estradiol-17beta:NAD+ 17-oxidoreductase, EC 1.1.1.62
   NAD + Estradiol ⇌ H+ + NADH + Estrone  (cytosol)
   Genes: NODE_1_83705_84508

2. Estradiol-17beta:NADP+ 17-oxidoreductase, EC 1.1.1.62
   NADP + Estradiol ⇌ H+ + NADPH + Estrone  (cytosol)
   Genes: NODE_1_83705_84508

3. Estriol:NAD+ 17-oxidoreductase, EC 1.1.1.62
   NAD + Estriol ⇌ H+ + NADH + 16alpha-Hydroxyestrone  (cytosol)
   Genes: NODE_1_83705_84508

4. Estriol:NADP+ 17-oxidoreductase, EC 1.1.1.62
   NADP + Estriol ⇌ H+ + NADPH + 16alpha-Hydroxyestrone  (cytosol)
   Genes: NODE_1_83705_84508

5. 11beta,17beta-dihydroxy-4-androsten-3-one:NAD+ 17-oxidoreductase, EC 1.1.1.62
   NAD + 11beta-Hydroxytestosterone ⇌ H+ + NADH + 4-Androsten-11beta-ol-3,17-dione  (cytosol)
   Genes: NODE_1_83705_84508

6. 11beta,17beta-dihydroxy-4-androsten-3-one:NADP+ 17-oxidoreductase, EC 1.1.1.62
   NADP + 11beta-Hydroxytestosterone ⇌ H+ + NADPH + 4-Androsten-11beta-ol-3,17-dione  (cytosol)
   Genes: NODE_1_83705_84508